# Other glycan degradation - Enterobacter sp. T2
KEGG pathway enz00511
Organism: Enterobacter sp. T2 (Prokaryotes > Bacteria > Enterobacteria > Enterobacter)
Derived from the reference map by orthology, which does not show that the pathway is active here.
Only part of this genome's gene assignments is listed here.
Class: Metabolism > Glycan biosynthesis and metabolism

Genes
* G0034_05065: beta-galactosidase [K01190; EC 3.2.1.23]
* G0034_16870: N(4)-(beta-N-acetylglucosaminyl)-L-asparaginase [K01444; EC 3.5.1.26]
* G0034_02360: family 20 glycosylhydrolase [K12373; EC 3.2.1.52]
